De Novo Triacylglycerol Biosynthesis TG(18:1(11Z)/22:2(13Z,16Z)/22:5(4Z,7Z,10Z,13Z,16Z)) (SMP0066347, PW067357)

Organism: Mus musculus
Category: Metabolic

Summary
A triglyceride (TG, triacylglycerol, TAG, or triacylglyceride) is an ester derived from glycerol and three fatty acids. Triglycerides are the main constituents of body fat in humans and other animals, as well as vegetable fat. They are also present in the blood to enable the bidirectional transference of adipose fat and blood glucose from the liver, and are a major component of human skin oils (Wikipedia). De novo biosynthesis of triglycerides is also known as the phosphatidic acid pathway, and it is mainly associated with the liver and adipose tissue. All membrane-localized enzymes are coloured dark green in the image. First, dihydroxyacetone phosphate (or glycerone phosphate) from glycolysis is used by the cytosolic enzyme glycerol-3-phosphate dehydrogenase [NAD(+)] to synthesize sn-glycerol 3-phosphate. Second, the mitochondrial outer membrane enzyme glycerol-3-phosphate acyltransferase esterifies an acyl-group to the sn-1 position of sn-glycerol 3-phosphate to form 1-acyl-sn-glycerol 3-phosphate (lysophosphatidic acid or LPA). The next three steps are localized to the endoplasmic reticulum membrane. The enzyme 1-acyl-sn-glycerol-3-phosphate acyltransferase converts LPA into phosphatidic acid (1,2-diacyl-sn-glycerol 3-phosphate) by esterifying an acyl-group to the sn-2 position of the glycerol backbone. Next, magnesium-dependent phosphatidate phosphatase catalyzes the conversion of phosphatidic acid into diacylglycerol. Last, the enzyme diacylglycerol O-acyltransferase synthesizes triacylglycerol from diacylglycerol and a fatty acyl-CoA.

Proteins
Diacylglycerol O-acyltransferase 1 (Dgat1, Q9Z2A7); Glycerol-3-phosphate acyltransferase 1, mitochondrial (Gpam, Q61586); Phosphatidate phosphatase LPIN1 (Lpin1, Q91ZP3); 1-acyl-sn-glycerol-3-phosphate acyltransferase beta (Agpat2, Q8K3K7); Glycerol-3-phosphate dehydrogenase [NAD(+)], cytoplasmic (Gpd1, P13707)

Metabolites
Coenzyme A; DG(18:1(11Z)/22:2(13Z,16Z)/0:0); Dihydroxyacetone phosphate; Docosadienoyl-CoA; Glycerol 3-phosphate; Hydrogen Ion; LPA(18:1(11Z)/0:0); NAD; NADH; Osbondoyl-CoA; PA(18:1(11Z)/22:2(13Z,16Z)); Phosphate; TG(18:1(11Z)/22:2(13Z,16Z)/22:5(4Z,7Z,10Z,13Z,16Z)); Water; cis-Vaccenoyl-CoA

Steps
1. NADH + Dihydroxyacetone phosphate + Hydrogen Ion => NAD + Glycerol 3-phosphate; catalysed by Glycerol-3-phosphate dehydrogenase [NAD(+)], cytoplasmic (Gpd1)
2. Glycerol 3-phosphate + cis-Vaccenoyl-CoA => Coenzyme A + LPA(18:1(11Z)/0:0); catalysed by Glycerol-3-phosphate acyltransferase 1, mitochondrial (Gpam)
3. Transport: LPA(18:1(11Z)/0:0) [Mitochondrial Outer Membrane] => LPA(18:1(11Z)/0:0) [Endoplasmic Reticulum Membrane]
4. Docosadienoyl-CoA + LPA(18:1(11Z)/0:0) => Coenzyme A + PA(18:1(11Z)/22:2(13Z,16Z)); catalysed by 1-acyl-sn-glycerol-3-phosphate acyltransferase beta (Agpat2)
5. PA(18:1(11Z)/22:2(13Z,16Z)) + Water => DG(18:1(11Z)/22:2(13Z,16Z)/0:0) + Phosphate; catalysed by Phosphatidate phosphatase LPIN1 (Lpin1)
6. DG(18:1(11Z)/22:2(13Z,16Z)/0:0) + Osbondoyl-CoA => Coenzyme A + TG(18:1(11Z)/22:2(13Z,16Z)/22:5(4Z,7Z,10Z,13Z,16Z)); catalysed by Diacylglycerol O-acyltransferase 1 (Dgat1)

Linked pathways
Glycolysis via Dihydroxyacetone phosphate